One subsystem of The Consensus Genome-Scale Metabolic Model of Yeast (hongzhonglu/digital_cell_course), a genome-scale metabolic model of Saccharomyces cerevisiae S288C: 19 reactions and 21 genes.

1. 5'-methylthioadenosine phosphorylase, EC 2.4.2.28
   5'-S-methyl-5'-thioadenosine + phosphate => adenine + S-methyl-5-thio-alpha-D-ribose 1-phosphate  (cytoplasm)
   Genes: MEU1
   Evidence: PMID 14506228

2. 5-methylthioribose-1-phosphate isomerase
   S-methyl-5-thio-alpha-D-ribose 1-phosphate <=> S-methyl-5-thio-D-ribulose 1-phosphate  (cytoplasm)
   Genes: MRI1
   Evidence: PMID 14506228

3. 5-methylthio-5-deoxy-D-ribulose 1-phosphate dehydratase
   S-methyl-5-thio-D-ribulose 1-phosphate => 5-(methylsulfanyl)-2,3-dioxopentyl phosphate + H2O  (cytoplasm)
   Genes: MDE1
   Evidence: PMID 14506228
   Note: MetaNetX ID curated (PR #220)

4. 2,3-diketo-5-methylthio-1-phosphopentane degradation reaction, EC 1.13.11.54, 3.1.3.77
   5-(methylsulfanyl)-2,3-dioxopentyl phosphate + 3 H2O => 4-methylthio-2-oxobutanoate + formate + 6 H+ + phosphate  (cytoplasm)
   Genes: UTR4 and ADI1
   Evidence: PMID 14506228

5. 2-keto-4-methylthiobutyrate transamination
   4-methylthio-2-oxobutanoate + L-glutamate => 2-oxoglutarate + L-methionine  (cytoplasm)
   Genes: BAT1 or BAT2 or ARO8 or ARO9
   Evidence: PMID 14506228

6. 2-aminobutanoate:2-oxoglutarate aminotransferase, EC 2.6.1.42
   2-oxobutanoate + L-glutamate <=> 2-oxoglutarate + 2-aminobutanoate  (cytoplasm)
   Note: added after the Biolog update (PR #149); 2-aminobutanoate_N Source

7. methionine adenosyltransferase, EC 2.5.1.6
   ATP + H2O + L-methionine => diphosphate + phosphate + S-adenosyl-L-methionine  (cytoplasm)
   Genes: SAM2 or SAM1
   Evidence: PMID 194884

8. N-Acyl-Aliphatic-L-Amino Acid Amidohydrolase, EC 3.5.1.14
   H2O + N(alpha)-acetyl-L-methionine <=> acetate + L-methionine  (cytoplasm)
   Note: added after the Biolog update (PR #149); N(alpha)-acetyl-L-methionine_S Source

9. adenosylhomocysteinase, EC 3.3.1.1
   H2O + S-adenosyl-L-homocysteine => adenosine + L-homocysteine  (cytoplasm)
   Genes: SAH1
   Evidence: PMID 15556636

10. methionine synthase, EC 2.1.1.14
   5-methyltetrahydrofolate + L-homocysteine => L-methionine + THF  (cytoplasm)
   Genes: MET6
   Evidence: PMID 16083849
   Note: model.S(601,584) curated (PR #222)

11. Iron sulfur cluster assembly protein 2, mitochondrial (Iron sulfur cluster scaffold protein 2)
   S-sulfanyl-[L-cysteine desulfurase] + [disordered-form [Fe-S] cluster scaffold protein] => S-sulfanyl-[cysteine desulfurase]-[disordered-form scaffold protein] complex  (mitochondrion)
   Genes: ISU2 or ISU1
   Note: added after new annotation (PR #142)

12. 3-Sulfino-L-alanine 4-carboxy-lyase, EC 3.13.1.-
   H2O + 3-sulfino-L-alanine => H+ + L-alanine + sulphite  (cytoplasm)
   Note: added after the Biolog update (PR #149); rhea:28278;3-sulfino-L-alanine_S Source | model.S(601,3735) curated (PR #222)

13. Amino-Acid N-Acetyltransferase
   CoA + H+ + N-acetyl-L-cysteine <=> acetyl-CoA + L-cysteine  (cytoplasm)
   Note: added after the Biolog update (PR #149); bigg:RE2223M;N-acetyl-L-cysteine_S Source

14. homoserine O-trans-acetylase, EC 2.3.1.31
   acetyl-CoA + L-homoserine => CoA + O-acetyl-L-homoserine  (cytoplasm)
   Genes: MET2
   Evidence: PMID 16232856

15. cystathionine gamma-synthase, EC 2.5.1.48
   L-cysteine + O-acetyl-L-homoserine => acetate + H+ + L-cystathionine  (cytoplasm)
   Genes: STR2
   Evidence: PMID 10821189

16. cystathionine g-lyase, EC 4.4.1.1
   H2O + L-cystathionine => 2-oxobutanoate + ammonium + L-cysteine  (cytoplasm)
   Genes: CYS3
   Evidence: PMID 1577698

17. O-succinylhomoserine lyase (L-cysteine), EC 4.4.1.1
   L-cysteine + O-succinyl-L-homoserine <=> H+ + L-cystathionine + succinate  (cytoplasm)
   Genes: HSU1 or YML082W or CYS3
   Evidence: PMID 8511969

18. O-acetylhomoserine (thiol)-lyase, EC 2.5.1.47, 2.5.1.49
   hydrogen sulfide + O-acetyl-L-homoserine => acetate + L-homocysteine  (cytoplasm)
   Genes: MET17
   Evidence: PMID 15042590
   Note: model.S(601,655) curated (PR #222)

19. L-cysteate bisulfite-lyase (deaminating), EC 4.4.1.25
   H2O + L-cysteate => ammonium + H+ + pyruvate + sulphite  (cytoplasm)
   Note: added after the Biolog update (PR #149); rhea:13441;L-cysteate_S Source | model.S(601,3772) curated (PR #222)

Genes: UTR4, ADI1, BAT1, BAT2, ARO8, ARO9, MEU1, MDE1, MRI1, SAH1, CYS3, STR2, MET2, SAM2, SAM1, MET6, MET17, HSU1, YML082W, ISU2, ISU1

Subsystem: Cysteine and methionine metabolism